AGORA2 Salmonella enterica subsp enterica serovar Typhi str P stx 12: Pyruvate metabolism
Organism: Salmonella enterica subsp enterica serovar Typhi str P stx 12
33 reactions and 64 genes.

1. S-(2-Hydroxyacyl)glutathione hydrolase (2HAGH)
   Water + S-(2-Hydroxyacyl)glutathione <-> 2-Hydroxy carboxylate + Reduced glutathione  (cytosol)
   Genes: WP_000286121.1

2. Lactoylglutathione Lyase (LGTHL), EC 4.4.1.5
   Reduced glutathione + methylglyoxal -> (R)-S-lactoylglutathionate(1-)  (cytosol)
   Genes: STBHUCCB_RS06665 or WP_001237787.1

3. Hydroxyacylglutathione Hydrolase (GLYOX), EC 3.1.2.6
   Water + (R)-S-lactoylglutathionate(1-) -> Reduced glutathione + proton + D-lactate  (cytosol)
   Genes: (STBHUCCB_RS13260 or WP_001052766.1) or WP_000286121.1

4. D-Lactate dehydrogenase irreversible (D_LACD), EC 1.1.2.4, 1.1.2.5
   2 Ferricytochrome c + D-lactate -> 2 Ferrocytochrome C + 2 proton + Pyruvate  (cytosol)
   Genes: STBHUCCB_RS03490 or STBHUCCB_RS07900 or WP_000095234.1

5. 2-aceto-2-hydroxybutanoate synthase (ACHBS), EC 2.2.1.6
   2-Oxobutanoate + proton + Pyruvate -> (S)-2-Aceto-2-hydroxybutanoate + Carbon dioxide  (cytosol)
   Genes: WP_000168445.1

6. acetylenedicarboxylate carboxy-lyase (pyruvate-forming) (ACTLDCCL)
   Acetylenedicarboxylate + Water + proton <-> Carbon dioxide + Pyruvate  (cytosol)
   Genes: WP_001173241.1

7. D-Lactate Dehydrogenase (LDH_D), EC 1.1.1.28
   D-lactate + Nicotinamide adenine dinucleotide <-> proton + Nicotinamide adenine dinucleotide - reduced + Pyruvate  (cytosol)
   Genes: (WP_000095234.1 or STBHUCCB_RS07900 or STBHUCCB_RS03490) or (STBHUCCB_RS07900 or STBHUCCB_RS03490 or WP_000095234.1)

8. pyruvate formate lyase (PFL), EC 2.3.1.54
   Coenzyme A + Pyruvate -> Acetyl-CoA + Formate  (cytosol)
   Genes: (STBHUCCB_RS10430 or STBHUCCB_RS16035 or STBHUCCB_RS10005) or (STBHUCCB_RS10425 or STBHUCCB_RS10020)

9. acetaldehyde dehydrogenase (acetylating) (ACALD), EC 1.2.1.10
   Acetaldehyde + Coenzyme A + Nicotinamide adenine dinucleotide <-> Acetyl-CoA + proton + Nicotinamide adenine dinucleotide - reduced  (cytosol)
   Genes: STBHUCCB_RS02010 or STBHUCCB_RS08465

10. Acetyl-CoA:carbon-dioxide ligase (ADP-forming) (ACCOACL), EC 6.4.1.2
   Acetyl-CoA + Carboxybiotin-carboxyl-carrier protein -> Holocarboxylase (biotin covalent bound to Lys residue of apoC) + Malonyl-CoA  (cytosol)
   Genes: STBHUCCB_RS02530 and STBHUCCB_RS01170

11. Pyruvate-flavodoxin oxidoreductase (EC 1.2.7.-) (POR4), EC 1.2.7.1
   Acetyl-CoA + Carbon dioxide + Reduced ferredoxin <-> Coenzyme A + Oxidized ferredoxin + proton + Pyruvate  (cytosol)
   Genes: STBHUCCB_RS07920

12. pyruvate oxidase (POX), EC 1.2.2.2
   Water + Pyruvate + Ubiquinone-8 -> Acetate + Carbon dioxide + Ubiquinol-8  (cytosol)
   Genes: STBHUCCB_RS10195

13. acetate kinase (ACKr), EC 2.7.2.1
   Acetate + ATP <-> Acetyl phosphate + ADP  (cytosol)
   Genes: (WP_000095689.1 or STBHUCCB_RS02680 or STBHUCCB_RS16040) or (STBHUCCB_RS16040 or WP_001001859.1 or WP_000120652.1)

14. acylphosphatase (2) (ACYP_2), EC 3.6.1.7
   Acetyl phosphate + Water -> Acetate + proton + hydrogenphosphate  (cytosol)
   Genes: STBHUCCB_RS09365

15. Pyrophosphate:acetate phosphotransferase (PPIACPT)
   Acetate + Diphosphate -> Acetyl phosphate + hydrogenphosphate  (cytosol)
   Genes: WP_000855341.1 or STBHUCCB_RS11865 or STBHUCCB_RS22900 or WP_000428744.1

16. phosphotransacetylase (PTAr), EC 2.3.1.8
   Acetyl-CoA + hydrogenphosphate <-> Acetyl phosphate + Coenzyme A  (cytosol)
   Genes: STBHUCCB_RS02675 or WP_000582913.1 or WP_000086690.1

17. pyruvate decarboxylase (PYRDC), EC 4.1.1.1
   proton + Pyruvate -> Acetaldehyde + Carbon dioxide  (cytosol)
   Genes: STBHUCCB_RS02305 or STBHUCCB_RS02305

18. pyruvate oxidase (PYROX), EC 1.2.3.3
   proton + O2 + hydrogenphosphate + Pyruvate -> Acetyl phosphate + Carbon dioxide + Hydrogen peroxide  (cytosol)
   Genes: WP_000815309.1

19. D-lactate dehydrogenase (LDH_D2), EC 1.1.2.4
   D-lactate + Ubiquinone-8 -> Pyruvate + Ubiquinol-8  (cytosol)
   Genes: WP_000095234.1 or STBHUCCB_RS07900 or STBHUCCB_RS03490

20. aldehyde dehydrogenase (aminoacetaldehyde, nad[c]) (AACGLYDH), EC 1.2.1.3
   Aminoacetaldehyde + Water + Nicotinamide adenine dinucleotide <-> Glycine + 2 proton + Nicotinamide adenine dinucleotide - reduced  (cytosol)
   Genes: WP_000153505.1 or WP_001075647.1 or STBHUCCB_RS15455 or WP_001097666.1 or WP_000183998.1

21. (R)-Acetoin racemase (ACTNR)
   (R)-Acetoin <-> (S)-Acetoin  (cytosol)
   Genes: STBHUCCB_RS20455 or WP_001088043.1 or WP_000816285.1 or STBHUCCB_RS17980

22. 2-Oxogluterate synthase (AKGS), EC 1.2.4.2, 1.8.1.4, 2.3.1.61
   Carbon dioxide + Nicotinamide adenine dinucleotide - reduced + Succinyl-CoA -> 2-Oxoglutarate + Coenzyme A + Nicotinamide adenine dinucleotide  (cytosol)
   Genes: STBHUCCB_RS10920 or STBHUCCB_RS10915 or WP_000972986.1

23. alcohol dehydrogenase (glycerol) (ALCD19), EC 1.1.1.1
   D-Glyceraldehyde + proton + Nicotinamide adenine dinucleotide - reduced <-> Glycerol + Nicotinamide adenine dinucleotide  (cytosol)
   Genes: STBHUCCB_RS07560 or WP_000864933.1 or STBHUCCB_RS08465 or WP_000787713.1

24. 2-Hydroxyethylenedicarboxylate hydro-lyase (HEDCHL)
   enol-Oxaloacetate <-> Acetylenedicarboxylate + Water  (cytosol)
   Genes: WP_001173241.1

25. Lactaldehyde Dehydrogenase (LCADi), EC 1.2.1.22
   Water + (S)-lactaldehyde + Nicotinamide adenine dinucleotide -> 2 proton + L-lactate + Nicotinamide adenine dinucleotide - reduced  (cytosol)
   Genes: STBHUCCB_RS19530 or STBHUCCB_RS18160

26. S lactate acetaldehyde lyase formate forming (LACL)
   L-lactate -> Acetaldehyde + Formate  (cytosol)
   Genes: STBHUCCB_RS23385

27. L-Lactate dehydrogenase, irreversible (L_LACD)
   2 Ferricytochrome c + L-lactate -> 2 Ferrocytochrome C + 2 proton + Pyruvate  (cytosol)
   Genes: STBHUCCB_RS19460

28. L-Lactate dehydrogenase (ubiquinone) (L_LACD2), EC 1.1.2.3
   L-lactate + Ubiquinone-8 -> Pyruvate + Ubiquinol-8  (cytosol)
   Genes: STBHUCCB_RS19460

29. L-Lactate dehydrogenase (menaquinone) (L_LACD3), EC 1.1.2.3
   L-lactate + Menaquinone 8 -> Menaquinol 8 + Pyruvate  (cytosol)
   Genes: STBHUCCB_RS19460

30. Lactaldehyde reductase (glycolaldehyde) (LCAR2)
   glycolaldehyde + proton + Nicotinamide adenine dinucleotide - reduced <-> 1,2-Ethanediol + Nicotinamide adenine dinucleotide  (cytosol)
   Genes: WP_000009255.1 or STBHUCCB_RS14610 or WP_000013573.1

31. Malic Enzyme (NADP) (ME2), EC 1.1.1.40
   L-malate + Nicotinamide adenine dinucleotide phosphate -> Carbon dioxide + Nicotinamide adenine dinucleotide phosphate - reduced + Pyruvate  (cytosol)
   Genes: STBHUCCB_RS01965 or WP_000344299.1

32. Methylglyoxal Synthase (MGSA), EC 4.2.3.3
   Dihydroxyacetone phosphate -> methylglyoxal + hydrogenphosphate  (cytosol)
   Genes: WP_000424187.1 or STBHUCCB_RS09410

33. phosphoenolpyruvate carboxylase (PPC), EC 4.1.1.31
   Carbon dioxide + Water + Phosphoenolpyruvate -> proton + Oxaloacetate + hydrogenphosphate  (cytosol)
   Genes: STBHUCCB_RS17810 or WP_001005544.1